Pathway: Porphyrin metabolism - Pseudomonas aeruginosa c7447m
KEGG pathway paec00860
Organism: Pseudomonas aeruginosa c7447m (Prokaryotes > Bacteria > other Gammaproteobacteria > Pseudomonas)
Derived from the reference map by orthology, which does not show that the pathway is active here.
Class: Metabolism > Metabolism of cofactors and vitamins

Porphyrins are a group of chemical compounds with the backbone ring structure consisting of four linked pyrrole units. Metal complexes of porphyrins, as well as those of corrinoids with the one-carbon shorter ring structure, play important biological roles. They include iron-containing heme, magnesium-containing chlorophyll, nickel-containing coenzyme F430 and cobalt-containing cobamide (such as vitamin B12 coenzyme) as shown in this map.

Heme biosynthesis, plants and bacteria, glutamate => heme (module M00121, complete in this genome):
(1) L-Glutamate => L-Glutamyl-tRNA(Glu). tRNA(Glu) + L-Glutamate + ATP <=> L-Glutamyl-tRNA(Glu) + Diphosphate + AMP (R05578, EC 6.1.1.17). Catalysed by glutamyl-tRNA synthetase: gltX (M802_3245).
(2) L-Glutamyl-tRNA(Glu) => (S)-4-Amino-5-oxopentanoate. L-Glutamyl-tRNA(Glu) + NADPH + H+ <=> (S)-4-Amino-5-oxopentanoate + tRNA(Glu) + NADP+ (R04109, EC 1.2.1.70). Catalysed by glutamyl-tRNA reductase: hemA (M802_4819).
(3) (S)-4-Amino-5-oxopentanoate => 5-Aminolevulinate. 5-Aminolevulinate <=> (S)-4-Amino-5-oxopentanoate (R02272, EC 5.4.3.8). Catalysed by glutamate-1-semialdehyde 2,1-aminomutase: hemL (M802_4105), M802_4216, M802_5708.
(4) 5-Aminolevulinate => Porphobilinogen. 2 5-Aminolevulinate <=> Porphobilinogen + 2 H2O (R00036, EC 4.2.1.24). Catalysed by porphobilinogen synthase: hemB (M802_5420).
(5) Porphobilinogen => Hydroxymethylbilane. 4 Porphobilinogen + H2O <=> Hydroxymethylbilane + 4 Ammonia (R00084, EC 2.5.1.61). Catalysed by hydroxymethylbilane synthase: hemC (M802_5438).
(6) Hydroxymethylbilane => Uroporphyrinogen III. Hydroxymethylbilane <=> Uroporphyrinogen III + H2O (R03165, EC 4.2.1.75). Catalysed by uroporphyrinogen-III synthase: M802_5437.
(7) Uroporphyrinogen III => Coproporphyrinogen III. Uroporphyrinogen III <=> Coproporphyrinogen III + 4 CO2 (R03197, EC 4.1.1.37). Catalysed by uroporphyrinogen decarboxylase: hemE (M802_5205).
(8) Coproporphyrinogen III => Protoporphyrinogen IX. Coproporphyrinogen III + Oxygen <=> Protoporphyrinogen IX + 2 CO2 + 2 H2O (R03220, EC 1.3.3.3). Catalysed by coproporphyrinogen III oxidase: hemF (M802_24). Alternatively: Coproporphyrinogen III + 2 S-Adenosyl-L-methionine <=> Protoporphyrinogen IX + 2 CO2 + 2 L-Methionine + 2 5'-Deoxyadenosine (R06895, EC 1.3.98.3). Catalysed by oxygen-independent coproporphyrinogen III oxidase: hemN (M802_1585).
(9) Protoporphyrinogen IX => Protoporphyrin. Protoporphyrinogen IX + 3 Acceptor <=> Protoporphyrin + 3 Reduced acceptor (R12605, EC 1.3.99.-). Catalysed by protoporphyrinogen IX oxidase: M802_673.
(10) Protoporphyrin => Heme. Protoporphyrin + Fe2+ <=> Heme + 2 H+ (R00310, EC 4.98.1.1). Catalysed by protoporphyrin/coproporphyrin ferrochelatase: hemH (M802_4808).

Cobalamin biosynthesis, cobyrinate a,c-diamide => cobalamin (module M00122, complete in this genome):
(1) Cob(II)yrinate a,c diamide => Adenosyl cobyrinate a,c diamide. 2 ATP + 2 Cob(II)yrinate a,c diamide + [Reduced NADPH---hemoprotein reductase] <=> 2 Triphosphate + 2 Adenosyl cobyrinate a,c diamide + [Oxidized NADPH---hemoprotein reductase] (R12184, EC 2.5.1.17). Catalysed by cob(I)alamin adenosyltransferase: M802_4542; cob(I)alamin adenosyltransferase: cobO (M802_1309).
(2) Adenosyl cobyrinate a,c diamide => Adenosyl cobyrinate hexaamide. Adenosyl cobyrinate a,c diamide + 4 L-Glutamine + 4 ATP + 4 H2O <=> Adenosyl cobyrinate hexaamide + 4 L-Glutamate + 4 Orthophosphate + 4 ADP (R05225, EC 6.3.5.10). Catalysed by adenosylcobyric acid synthase: cobQ (M802_1314).
(3) Adenosyl cobyrinate hexaamide => Adenosyl cobinamide. ATP + Adenosyl cobyrinate hexaamide + (R)-1-Aminopropan-2-ol <=> ADP + Orthophosphate + Adenosyl cobinamide (R07302, EC 6.3.1.10). Catalysed by cobalamin biosynthesis protein CobC: M802_1313; adenosylcobinamide-phosphate synthase: cobD (M802_1312).
(4) Adenosyl cobinamide => Adenosyl cobinamide phosphate. Adenosyl cobinamide + ATP <=> Adenosyl cobinamide phosphate + ADP (R05221, EC 2.7.1.156). Catalysed by adenosylcobinamide kinase / adenosylcobinamide-phosphate guanylyltransferase: M802_1315. Alternatively: Adenosyl cobinamide + GTP <=> Adenosyl cobinamide phosphate + GDP (R06558, EC 2.7.1.156). Catalysed by adenosylcobinamide kinase / adenosylcobinamide-phosphate guanylyltransferase: M802_1315.
- Alternative to steps 3-4: Adenosyl cobyrinate hexaamide => Adenosyl cobinamide phosphate. Adenosyl cobyrinate hexaamide + D-1-Aminopropan-2-ol O-phosphate + ATP <=> Adenosyl cobinamide phosphate + ADP + Orthophosphate (R06529, EC 6.3.1.10). Catalysed by cobalamin biosynthesis protein CobC: M802_1313; adenosylcobinamide-phosphate synthase: cobD.
(5) Adenosyl cobinamide phosphate => Adenosine-GDP-cobinamide. Adenosyl cobinamide phosphate + GTP <=> Adenosine-GDP-cobinamide + Diphosphate (R05222, EC 2.7.7.62). Catalysed by adenosylcobinamide kinase / adenosylcobinamide-phosphate guanylyltransferase: M802_1315.
(6) New starting compound: Dimethylbenzimidazole => N1-(5-Phospho-alpha-D-ribosyl)-5,6-dimethylbenzimidazole. Nicotinate D-ribonucleotide + Dimethylbenzimidazole <=> Nicotinate + N1-(5-Phospho-alpha-D-ribosyl)-5,6-dimethylbenzimidazole + H+ (R04148, EC 2.4.2.21). Catalysed by nicotinate-nucleotide--dimethylbenzimidazole phosphoribosyltransferase: cobT (M802_1316).
(7) N1-(5-Phospho-alpha-D-ribosyl)-5,6-dimethylbenzimidazole => alpha-Ribazole. N1-(5-Phospho-alpha-D-ribosyl)-5,6-dimethylbenzimidazole + H2O <=> alpha-Ribazole + Orthophosphate (R04594, EC 3.1.3.73). Catalysed by alpha-ribazole phosphatase: M802_1317.
(8) Adenosine-GDP-cobinamide + alpha-Ribazole => Cobamide coenzyme. Cobamide coenzyme + GMP <=> Adenosine-GDP-cobinamide + alpha-Ribazole (R05223, EC 2.7.8.26). Catalysed by adenosylcobinamide-GDP ribazoletransferase: cobS (M802_1319).

Siroheme biosynthesis, glutamyl-tRNA => siroheme (module M00846, complete in this genome):
(1) L-Glutamyl-tRNA(Glu) => (S)-4-Amino-5-oxopentanoate. Reaction R04109 (hemA), as in step 2 of module M00121.
(2) (S)-4-Amino-5-oxopentanoate => 5-Aminolevulinate. Reaction R02272 (hemL, M802_4216, M802_5708), as in step 3 of module M00121.
(3) 5-Aminolevulinate => Porphobilinogen. Reaction R00036 (hemB), as in step 4 of module M00121.
(4) Porphobilinogen => Hydroxymethylbilane. Reaction R00084 (hemC), as in step 5 of module M00121.
(5) Hydroxymethylbilane => Uroporphyrinogen III. Reaction R03165 (M802_5437), as in step 6 of module M00121.
(6) Uroporphyrinogen III => Precorrin 2. 2 S-Adenosyl-L-methionine + Uroporphyrinogen III <=> 2 S-Adenosyl-L-homocysteine + Precorrin 2 (R03194, EC 2.1.1.107). Catalysed by uroporphyrin-III C-methyltransferase / precorrin-2 dehydrogenase / sirohydrochlorin ferrochelatase: cobA (M802_2688); uroporphyrin-III C-methyltransferase: cobA (M802_1823), cobA (M802_521); uroporphyrin-III C-methyltransferase: M802_5436.
(7) Precorrin 2 => Sirohydrochlorin. Precorrin 2 + NAD+ <=> Sirohydrochlorin + NADH + H+ (R03947, EC 1.3.1.76). Catalysed by uroporphyrin-III C-methyltransferase / precorrin-2 dehydrogenase / sirohydrochlorin ferrochelatase: cobA.
(8) Sirohydrochlorin => Siroheme. Siroheme + 2 H+ <=> Fe2+ + Sirohydrochlorin (R02864, EC 4.99.1.4). Catalysed by uroporphyrin-III C-methyltransferase / precorrin-2 dehydrogenase / sirohydrochlorin ferrochelatase: cobA.

Cobalamin biosynthesis, anaerobic, uroporphyrinogen III => sirohydrochlorin => cobyrinate a,c-diamide (module M00924, partly present):
(1) Uroporphyrinogen III => Precorrin 2. Reaction R03194 (cobA, M802_5436), as in step 6 of module M00846.
(2) Precorrin 2 => Sirohydrochlorin. Reaction R03947 (cobA), as in step 7 of module M00846.
(3) Sirohydrochlorin => Cobalt-sirohydrochlorin. Reaction R05807. No gene is listed for this step.
(4) Cobalt-sirohydrochlorin => Cobalt-factor III. Cobalt-sirohydrochlorin + S-Adenosyl-L-methionine <=> Cobalt-factor III + S-Adenosyl-L-homocysteine (R05808, EC 2.1.1.151). Catalysed by precorrin-2/cobalt-factor-2 C20-methyltransferase: cobI (M802_3004).
(5) Cobalt-factor III => Cobalt-precorrin 4. S-Adenosyl-L-methionine + Cobalt-factor III + Reduced acceptor <=> S-Adenosyl-L-homocysteine + Cobalt-precorrin 4 + Acceptor (R11580, EC 2.1.1.272). Catalysed by cobalt-precorrin 5A hydrolase / cobalt-factor III methyltransferase / precorrin-3B C17-methyltransferase: cobJ (M802_3003).
(6) Cobalt-precorrin 4 => Cobalt-precorrin 5A. Cobalt-precorrin 4 + S-Adenosyl-L-methionine <=> Cobalt-precorrin 5A + S-Adenosyl-L-homocysteine (R05810, EC 2.1.1.271). Catalysed by precorrin-4/cobalt-precorrin-4 C11-methyltransferase: cobM (M802_3050).
(7) Cobalt-precorrin 5A => Cobalt-precorrin 5B. Cobalt-precorrin 5A + H2O <=> Cobalt-precorrin 5B + Acetaldehyde (R07772, EC 3.7.1.12). Catalysed by cobalt-precorrin 5A hydrolase: M802_3049; cobalt-precorrin 5A hydrolase / cobalt-factor III methyltransferase / precorrin-3B C17-methyltransferase: cobJ.
(8) Cobalt-precorrin 5B => Cobalt-precorrin 6. Cobalt-precorrin 5B + S-Adenosyl-L-methionine <=> Cobalt-precorrin 6 + S-Adenosyl-L-homocysteine (R07773, EC 2.1.1.195). Catalysed by cobalt-precorrin-5B (C1)-methyltransferase: cbiD (M802_3008).
(9) Cobalt-precorrin 6 => Cobalt-dihydro-precorrin 6. Cobalt-precorrin 6 + NADH + H+ <=> Cobalt-dihydro-precorrin 6 + NAD+ (R05812, EC 1.3.1.106). Catalysed by precorrin-6A/cobalt-precorrin-6A reductase: M802_3009.
(10) Cobalt-dihydro-precorrin 6 => Cobalt-precorrin 7. Cobalt-dihydro-precorrin 6 + S-Adenosyl-L-methionine <=> Cobalt-precorrin 7 + S-Adenosyl-L-homocysteine + CO2 (R07774, EC 2.1.1.196). Catalysed by precorrin-6B C5,15-methyltransferase / cobalt-precorrin-6B C5,C15-methyltransferase: cbiT (M802_3007).
(11) Cobalt-precorrin 7 => Cobalt-precorrin 8. Cobalt-precorrin 7 + S-Adenosyl-L-methionine <=> Cobalt-precorrin 8 + S-Adenosyl-L-homocysteine (R07775, EC 2.1.1.289). Catalysed by precorrin-6B C5,15-methyltransferase / cobalt-precorrin-6B C5,C15-methyltransferase: cbiT.
(12) Cobalt-precorrin 8 <=> Cobyrinate (R05814, EC 5.4.99.60). Catalysed by precorrin-8X/cobalt-precorrin-8 methylmutase: M802_3005.
(13) Cobyrinate => Cob(II)yrinate a,c diamide. Cobyrinate + 2 L-Glutamine + 2 ATP + 2 H2O <=> Cob(II)yrinate a,c diamide + 2 L-Glutamate + 2 ADP + 2 Orthophosphate (R05815, EC 6.3.5.11). Catalysed by cobyrinic acid a,c-diamide synthase: cobB (M802_1310).

Cobalamin biosynthesis, aerobic, uroporphyrinogen III => precorrin 2 => cobyrinate a,c-diamide (module M00925, partly present):
(1) Uroporphyrinogen III => Precorrin 2. Reaction R03194 (cobA, M802_5436), as in step 6 of module M00846.
(2) Precorrin 2 => Precorrin 3A. S-Adenosyl-L-methionine + Precorrin 2 <=> S-Adenosyl-L-homocysteine + Precorrin 3A + H+ (R03948, EC 2.1.1.130). Catalysed by precorrin-2/cobalt-factor-2 C20-methyltransferase: cobI.
(3) Precorrin 3A => Precorrin 3B. Precorrin 3A + Oxygen + NADH + H+ <=> Precorrin 3B + NAD+ + H2O (R05217, EC 1.14.13.83). Catalysed by precorrin-3B synthase: cobG (M802_3006).
(4) Precorrin 3B => Precorrin 4. S-Adenosyl-L-methionine + Precorrin 3B <=> S-Adenosyl-L-homocysteine + Precorrin 4 (R05180, EC 2.1.1.131). Catalysed by cobalt-precorrin 5A hydrolase / cobalt-factor III methyltransferase / precorrin-3B C17-methyltransferase: cobJ.
(5) Precorrin 4 => Precorrin 5. S-Adenosyl-L-methionine + Precorrin 4 <=> S-Adenosyl-L-homocysteine + Precorrin 5 (R05181, EC 2.1.1.133). Catalysed by precorrin-4/cobalt-precorrin-4 C11-methyltransferase: cobM.
(6) Precorrin 5 => Precorrin 6X. Reaction R05219. No gene is listed for this step.
(7) Precorrin 6X => Precorrin 6Y. Precorrin 6Y + NADP+ <=> Precorrin 6X + NADPH + H+ (R05150, EC 1.3.1.54). Catalysed by precorrin-6A/cobalt-precorrin-6A reductase: M802_3009.
(8) Precorrin 6Y => Precorrin 8X. 2 S-Adenosyl-L-methionine + Precorrin 6Y <=> 2 S-Adenosyl-L-homocysteine + Precorrin 8X + CO2 (R05149, EC 2.1.1.132). Catalysed by precorrin-6B C5,15-methyltransferase / cobalt-precorrin-6B C5,C15-methyltransferase: cbiT.
(9) Precorrin 8X <=> Hydrogenobyrinate (R05177, EC 5.4.99.61). Catalysed by precorrin-8X/cobalt-precorrin-8 methylmutase: M802_3005.
(10) Hydrogenobyrinate => Hydrogenobyrinate a,c diamide. Hydrogenobyrinate + 2 L-Glutamine + 2 ATP + 2 H2O <=> Hydrogenobyrinate a,c diamide + 2 Orthophosphate + 2 L-Glutamate + 2 ADP (R05224, EC 6.3.5.9). Catalysed by cobyrinic acid a,c-diamide synthase: cobB.
(11) Hydrogenobyrinate a,c diamide => Cob(II)yrinate a,c diamide. Hydrogenobyrinate a,c diamide + Cobalt ion + ATP + H2O <=> Cob(II)yrinate a,c diamide + Orthophosphate + ADP + H+ (R05227, EC 6.6.1.2). Catalysed by cobaltochelatase CobN: M802_1983, cobN (M802_3045).

Further reactions:
- Coproporphyrin III => Fe-coproporphyrin III. Fe-coproporphyrin III + 2 H+ <=> Coproporphyrin III + Fe2+ (R11329, EC 4.99.1.9). Catalysed by protoporphyrin/coproporphyrin ferrochelatase: hemH.
- Siroheme => 12,18-Didecarboxysiroheme. Siroheme <=> 12,18-Didecarboxysiroheme + 2 CO2 (R12000, EC 4.1.1.111). Catalysed by siroheme decarboxylase: M802_523, M802_524, M802_525, M802_526.
- Cob(I)yrinate a,c diamide => Adenosyl cobyrinate a,c diamide. Cob(I)yrinate a,c diamide + ATP <=> Adenosyl cobyrinate a,c diamide + Triphosphate (R05220, EC 2.5.1.17). Catalysed by cob(I)alamin adenosyltransferase: M802_4542; cob(I)alamin adenosyltransferase: cobO.
- Uroporphyrinogen I => Coproporphyrinogen I. Uroporphyrinogen I <=> Coproporphyrinogen I + 4 CO2 (R04972, EC 4.1.1.37). Catalysed by uroporphyrinogen decarboxylase: hemE.
- Protoporphyrin => Magnesium protoporphyrin. ATP + Protoporphyrin + Magnesium cation + H2O <=> ADP + Orthophosphate + Magnesium protoporphyrin + 2 H+ (R03877, EC 6.6.1.1). Catalysed by magnesium chelatase subunit I: M802_3043.
- Fe2+ => Fe3+. Oxygen + 4 Fe2+ + 4 H+ <=> 4 Fe3+ + 2 H2O (R00078, EC 1.16.3.1). Catalysed by bacterioferritin: bfr (M802_3651), bfr (M802_4365), M802_5048.
- Heme => Heme O. Heme + H2O + trans,trans-Farnesyl diphosphate <=> Heme O + Diphosphate (R07411, EC 2.5.1.141). Catalysed by heme o synthase: cyoE (M802_119), cyoE (M802_1358).
- Heme O => Heme A. Heme O + H2O + 2 Acceptor <=> Heme A + 2 Reduced acceptor (R07412, EC 1.17.99.9). Catalysed by heme a synthase: M802_118.
- Heme => Biliverdin-IX-delta + Fe2+. Heme + 3 Reduced acceptor + 3 Oxygen <=> Biliverdin-IX-delta + CO + Fe2+ + 3 Acceptor + 3 H2O (R11816, EC 1.14.99.58). Catalysed by heme oxygenase (biliverdin-IX-beta and delta-forming): M802_689; heme oxygenase (biliverdin-IX-beta and delta-forming): M802_4531.
- Heme => Biliverdin-IX-beta + Fe2+. Heme + 3 Reduced acceptor + 3 Oxygen <=> Biliverdin-IX-beta + CO + Fe2+ + 3 Acceptor + 3 H2O (R11817, EC 1.14.99.58). Catalysed by heme oxygenase (biliverdin-IX-beta and delta-forming): M802_689; heme oxygenase (biliverdin-IX-beta and delta-forming): M802_4531.
- Dihydro-heme d1 => Heme d1. Dihydro-heme d1 + Acceptor <=> Heme d1 + Reduced acceptor (R12698). Catalysed by dihydro-heme d1 dehydrogenase: M802_520.
- Cob(I)alamin => Cobamide coenzyme. ATP + Cob(I)alamin <=> Triphosphate + Cobamide coenzyme (R01492, EC 2.5.1.17). Catalysed by cob(I)alamin adenosyltransferase: M802_4542; cob(I)alamin adenosyltransferase: cobO.
- Cobinamide => Adenosyl cobinamide. ATP + Cobinamide <=> Triphosphate + Adenosyl cobinamide (R07268, EC 2.5.1.17). Catalysed by cob(I)alamin adenosyltransferase: M802_4542; cob(I)alamin adenosyltransferase: cobO.

Modules complete in this genome:
- Heme biosynthesis, plants and bacteria, glutamate => heme (M00121)
- Cobalamin biosynthesis, cobyrinate a,c-diamide => cobalamin (M00122)
- Siroheme biosynthesis, glutamyl-tRNA => siroheme (M00846)
